GCF_000010185_Fm (hariszaf/metabolic_toy_model), a genome-scale metabolic model of an organism or community that the file does not name: subsystems with one or two reactions
The model file names no subsystems; reactions are grouped by the subsystem or pathway that their identifiers have in BiGG, VMH, KEGG or MetaCyc, so a group may be only a fragment of its pathway.

Urea cycle and metabolism of amino groups
- 4-Aminobutanal + H2O + NADP+ ⇌ 4-Aminobutanoate + 2 H+ + NADPH in the cytosol. 4-Aminobutyraldehyde:NAD+ oxidoreductase (EC 1.2.1.3), no gene assigned.

Aromatic Acid Breakdown
- 4-Hydroxyphenylacetaldehyde + H2O + NAD+ ⇌ 4-Hydroxyphenylacetate + 2 H+ + NADH in the cytosol. Aldehyde dehydrogenase  4 hydroxyphenylacetaldehyde  NAD (EC 1.2.1.53), encoded by NC_010376_1_1341.

Aminosugars metabolism
- N-Acetyl-D-glucosamine 6-phosphate ⇌ N-Acetyl-D-glucosamine 1-phosphate in the cytosol. Phosphoacetylglucosamine mutase (EC 5.4.2.3), no gene assigned.

Selenoamino acid metabolism
- O-Acetyl-L-serine + Selenide → Acetate + Selenocysteine in the cytosol. O3-Acetyl-L-serine acetate-lyase (adding hydrogen sulfide), cytosol (EC 2.5.1.47), no gene assigned.
- NADPH + Selenocysteine → L-Alanine + NADP+ + Selenide in the cytosol. Selenocysteine lyase (nadph), encoded by NC_010376_1_478.

Alternate Carbon, Butanediol Metabolism
- R Acetoin + CoA + NAD+ → Acetaldehyde + Acetyl-CoA + H+ + NADH in the cytosol. Acetoin dehydrogenase, encoded by NC_010376_1_472.

Nucleotides and nucleic acids
- ATP + Deoxycytidine → ADP + DCMP + H+ in the cytosol. Deoxycytidine kinase (EC 2.7.1.145, 2.7.1.213, 2.7.1.74), encoded by NC_010376_1_1466.
- ATP + 2-(Formamido)-N1-(5-phospho-D-ribosyl)acetamidine → ADP + 5-amino-1-(5-phospho-D-ribosyl)imidazole + H+ + Phosphate in the cytosol. Phosphoribosylaminoimidazole synthetase (EC 6.3.3.1), encoded by NC_010376_1_318.

Nucleotides
- ADPglucose + H2O → AMP + D-Glucose 1-phosphate + 2 H+ in the cytosol. ADPglucose diphosphatase (EC 3.6.1.13, 3.6.1.21, 3.6.1.9), no gene assigned.

Coenzymes and prosthetic groups
- 5-amino-1-(5-phospho-D-ribosyl)imidazole + H2O → 4-Amino-5-hydroxymethyl-2-methylpyrimidine + Glycolaldehyde + 0.5 O2 + Phosphate in the cytosol. 4 amino 5 hydroxymethyl 2 methylpyrimidine synthetase, encoded by NC_010376_1_484.
- Fe2+ + Protoporphyrin → 2 H+ + Protoheme in the cytosol. Heme B synthesis reaction (EC 4.99.1.1), no gene assigned.

IMP Biosynthesis
- 5-amino-1-(5-phospho-D-ribosyl)imidazole + CO2 ⇌ 5-amino-1-(5-phospho-D-ribosyl)imidazole-4-carboxylate + H+ in the cytosol. Phosphoribosylaminoimidazole carboxylase (EC 4.1.1.21), encoded by NC_010376_1_317.

Glycine, serine and threonine metabolism
- Glycine + H+ + Succinyl-CoA ⇌ 5-Amino-4-oxopentanoate + CO2 + CoA in the cytosol. ALAS, no gene assigned.
- Glycine + H+ + Lipoylprotein S2X → S Aminomethyldihydrolipoylprotein CH6NS2X + CO2 in the cytosol. Glycine-cleavage complex (EC 1.4.4.2), encoded by (NC_010376_1_470 and NC_010376_1_471) or (NC_010376_1_469 and NC_010376_1_470 and NC_010376_1_471).

Glycerolipid metabolism
- D-Glyceraldehyde + H+ + NADPH ⇌ Glycerol + NADP+ in the cytosol. Alcohol dehydrogenase  glycerol  NADP (EC 1.1.1.2, 1.1.1.21, 1.1.1.372, 1.1.1.72), no gene assigned.
- D-Glyceraldehyde + H2O + NAD+ → (R)-Glycerate + 2 H+ + NADH in the cytosol. D-Glyceraldehyde dehydrogenase (EC 1.2.1.3), encoded by NC_010376_1_1341.

Ubiquinone and other terpenoid-quinone biosynthesis
- 2-Demethylmenaquinol 8 + S-Adenosyl-L-methionine → S-Adenosyl-L-homocysteine + 3 H+ + Menaquinone 8 in the cytosol. AMMQLT8_2, no gene assigned.

Aromatic Compound degradation
- ATP + Benzoate + CoA + 4 H+ → AMP + Benzoyl-CoA + Diphosphate in the cytosol. Benzoate CoA ligase (EC 6.2.1.25), no gene assigned.
- CoA + 4 H+ + O-Succinylbenzoyl-CoA ⇌ Benzoyl-CoA + Succinyl-CoA in the cytosol. Benzoylsuccinyl-CoA thiolase, no gene assigned.

Phenylalanine, tyrosine and tryptophan biosynthesis
- 3-(4-Hydroxyphenyl)pyruvate + H+ ⇌ 4-Hydroxyphenylacetaldehyde + CO2 in the cytosol. C4HP, no gene assigned.

Redox Metabolism
- Carboxymycobactin T (R=8 carbon, final carbon is carboxyl group) [cytosol] + Iron (Fe3+) [extracellular space] → Iron(III) chelated carboxymycobactin T (R=8 carbon, final carbon is carboxyl group) [cytosol]. CMCBTFL, encoded by NC_010376_1_943.
- Iron(III) chelated carboxymycobactin T (R=8 carbon, final carbon is carboxyl group) → Carboxymycobactin T (R=8 carbon, final carbon is carboxyl group) + Iron (Fe3+) + H+ in the cytosol. CMCBTFU, encoded by NC_010376_1_943.

Aromatic Compounds Degradation, Phenylacetyl CoA Catabolom
- 2 Ferricytochrome c C42H52FeN8O6S2 [cytosol] + Reduced pyrroloquinoline-quinone [periplasm] → 2 Ferrocytochrome c C42H53FeN8O6S2 [cytosol] + Pyrroloquinoline-quinone [periplasm]. Cytochrome c reductase  pqq dependent, no gene assigned.
- H2O + Phenethylamine + Pyrroloquinoline-quinone → Ammonium + Phenylacetaldehyde + Reduced pyrroloquinoline-quinone in the periplasm. Phenethylamine pqq  oxidoreductase  deaminating, encoded by NC_010376_1_1285.

Alternate Carbon and Nitrogen source, D Amino acids Metabolism
- L-Methionine ⇌ D-Methionine in the cytosol. Methionine racemase, no gene assigned.

Methane metabolism
- Formate + NAD+ → CO2 + NADH in the cytosol. Formate dehydrogenase (EC 1.2.1.2), encoded by NC_010376_1_1159 or NC_010376_1_298.

One carbon pool by folate
- N1-(5-Phospho-D-ribosyl)glycinamide + H2O + 5,10-Methenyltetrahydrofolate → N2-Formyl-N1-(5-phospho-D-ribosyl)glycinamide + 2 H+ + 5,6,7,8-Tetrahydrofolate in the cytosol. FGFT_1, encoded by NC_010376_1_1377.
- S Aminomethyldihydrolipoylprotein CH6NS2X + 5,6,7,8-Tetrahydrofolate → Dihydrolipolprotein H2S2X + 5,10-Methylenetetrahydrofolate + Ammonium in the cytosol. Glycine cleavage complex (EC 2.1.2.10), encoded by NC_010376_1_468 or NC_010376_1_470.

Cholesterol metabolism
- Farnesyl diphosphate + Isopentenyl diphosphate → Geranylgeranyl diphosphate + Diphosphate in the cytosol. Farnesyltranstransferase (EC 2.5.1.29), encoded by NC_010376_1_849.

Putative Transporters
- 4-Aminobutanoate [cytosol] + L-Glutamate [extracellular space] ⇌ 4-Aminobutanoate [extracellular space] + L-Glutamate [cytosol]. 4-aminobutyrate/glutamate antiport, no gene assigned.

Glutamate metabolism
- L-Glutamine + H2O → L-Glutamate + Ammonium in the cytosol. Glutaminase (EC 1.4.1.13, 1.4.7.1, 3.5.1.2, 3.5.1.38, 4.3.3.6, 6.3.4.2, 6.3.5.2, 6.3.5.4, 6.3.5.5), encoded by NC_010376_1_1477 or NC_010376_1_321.
- L-Glutamate + H2O + NAD+ ⇌ 2-Oxoglutarate + H+ + NADH + Ammonium in the cytosol. Glutamate dehydrogenase  NAD (EC 1.4.1.2, 1.4.1.3, 1.4.1.4), encoded by NC_010376_1_897.

Glyoxylate Metabolism
- ATP + (R)-Glycerate → 3-Phospho-D-glycerate + ADP + H+ in the cytosol. Glycerate kinase (EC 2.7.1.31), encoded by NC_010376_1_251.

Membrane Lipid Metabolism
- Acetoacetyl-CoA + H+ + NADH ⇌ (S)-3-Hydroxybutanoyl-CoA + NAD+ in the cytosol. 3-hydroxyacyl-CoA dehydrogenase (acetoacetyl-CoA) (EC 1.1.1.35), encoded by NC_010376_1_72.

Nitrite metabolism
- 2 H+ + Hydroxylamine + NADH ⇌ H2O + NAD+ + Ammonium in the cytosol. Hydroxylamine reductase (EC 1.7.1.10, 1.7.99.1), encoded by NC_010376_1_420.

Polyprenyl Metabolism
- Geranylgeranyl diphosphate + 7 Isopentenyl diphosphate + H+ → 7 Diphosphate + Undecaprenyl diphosphate in the cytosol. IPDPUDCT, no gene assigned.

Terpenoid backbone biosynthesis
- 2-C-methyl-D-erythritol 2,4-cyclodiphosphate + Reduced ferredoxin + H+ ⇌ Oxidized ferredoxin + 1-hydroxy-2-methyl-2-(E)-butenyl 4-diphosphate + H2O in the cytosol. MECDPDH4E, encoded by NC_010376_1_739.

Amino acids and related molecules
- L methionine R oxide + Reduced thioredoxin → H2O + L-Methionine + Oxidized thioredoxin in the cytosol. L methionine R oxide reductase  trdrd, no gene assigned.
- L Methionine S oxide + Reduced thioredoxin → H2O + L-Methionine + Oxidized thioredoxin in the cytosol. L methionine S oxide reductase  trdrd (EC 1.8.4.13, 1.8.4.14), encoded by NC_010376_1_116.

Methylglyoxal Metabolism
- Dihydroxyacetone phosphate → Methylglyoxal + Phosphate in the cytosol. Methylglyoxal synthase (EC 4.2.3.3), spontaneous (no gene).

Lipid Metabolism
- H2O + NAD+ ⇌ AMP + NMN + 2 H+ in the cytosol. NAD diphosphatase, peroxisomal, encoded by NC_010376_1_577.

Oxidoreduction of electron transfer metabolites
- 4.5 H+ [cytosol] + NADH [cytosol] + Ubiquinone-8 [cytosol] → 3.5 H+ [extracellular space] + NAD+ [cytosol] + Ubiquinol-8 [cytosol]. NADH dehydrogenase (ubiquinone-8 & 3.5 protons) (EC 1.6.5.3), encoded by NC_010376_1_1162.

NAD Metabolism
- ATP + Deamino-NAD+ + L-Glutamine + H2O → AMP + L-Glutamate + H+ + NAD+ + Diphosphate in the cytosol. Nicotinate-mononucleotide adenylyltransferase (EC 6.3.5.1), encoded by NC_010376_1_902.
- H+ + Nicotinate + Alpha-D-Ribose 1-phosphate → Nicotinate D-ribonucleoside + Phosphate in the cytosol. Nucleotide phosphatase (EC 2.4.2.1), no gene assigned.

Nicotinate and nicotinamide metabolism
- H+ + Nicotinate + 5-Phospho-alpha-D-ribose 1-diphosphate ⇌ Nicotinate D-ribonucleotide + Diphosphate in the cytosol. NAPRTase (rev) (EC 2.4.2.11), encoded by NC_010376_1_407.

Other
- H+ + Ammonia ⇌ Ammonium in the cytosol. Ammomnium proton dissociation, spontaneous (no gene).

Biomass and maintenance functions
- ATP + H2O → ADP + H+ + Phosphate in the cytosol. Nucleoside-triphosphatase (ATP) (EC 3.6.1.15, 3.6.1.3, 3.6.1.5, 3.6.1.8, 3.6.3.1, 3.6.3.10, 3.6.3.11, 3.6.3.12, 3.6.3.14, 3.6.3.15, 3.6.3.16, 3.6.3.17, 3.6.3.18, 3.6.3.19, 3.6.3.2, 3.6.3.20, 3.6.3.21, 3.6.3.22, 3.6.3.23, 3.6.3.24, 3.6.3.25, 3.6.3.26, 3.6.3.27, 3.6.3.28, 3.6.3.29, 3.6.3.3, 3.6.3.30, 3.6.3.31, 3.6.3.32, 3.6.3.33, 3.6.3.34, 3.6.3.35, 3.6.3.36, 3.6.3.37, 3.6.3.38, 3.6.3.39, 3.6.3.4, 3.6.3.40, 3.6.3.41, 3.6.3.42, 3.6.3.43, 3.6.3.44, 3.6.3.46, 3.6.3.47, 3.6.3.48, 3.6.3.49, 3.6.3.5, 3.6.3.50, 3.6.3.51, 3.6.3.52, 3.6.3.53, 3.6.3.54, 3.6.3.6, 3.6.3.7, 3.6.3.8, 3.6.3.9, 3.6.4.1, 3.6.4.10, 3.6.4.11, 3.6.4.12, 3.6.4.13, 3.6.4.2, 3.6.4.3, 3.6.4.4, 3.6.4.5, 3.6.4.6, 3.6.4.7, 3.6.4.8, 3.6.4.9), encoded by NC_010376_1_789.
- ATP + H2O → ADP + H+ + Phosphate in the cytosol. ATP maintenance requirement (EC 3.6.1.15, 3.6.1.3, 3.6.1.5), no gene assigned.

Vitamin B6 metabolism
- 2-Oxoglutarate + Pyridoxamine 5'-phosphate → D-Glutamate + Pyridoxal 5'-phosphate in the cytosol. P52O, no gene assigned.

Pantothenate and CoA biosynthesis
- Beta-Alanine + ATP + (R)-Pantoate → AMP + H+ + (R)-Pantothenate + Diphosphate in the cytosol. Pantoate---beta-alanine ligase (EC 6.3.2.1), no gene assigned.

TCA cycle
- ATP + Bicarbonate + Pyruvate → ADP + H+ + Oxaloacetate + Phosphate in the cytosol. Pyruvate carboxylase (EC 6.4.1.1), encoded by NC_010376_1_1591.
- Dihydrolipoamide + NAD+ → H+ + Lipoamide + NADH in the cytosol. Pyruvate dehydrogenase (dihydrolipoamide dehydrogenase) reversible (EC 1.8.1.4), encoded by NC_010376_1_472.

Gluconeogenesis
- H+ + Lipoamide + Pyruvate → S-Acetyldihydrolipoamide + CO2 in the cytosol. Pyruvate dehydrogenase (lipoamide) (EC 1.2.4.1), no gene assigned.
- S-Acetyldihydrolipoamide + CoA ⇌ Acetyl-CoA + Dihydrolipoamide in the cytosol. Pyruvate dehydrogenase (dihydrolipoamide) reversible (EC 2.3.1.12, 2.3.1.168), no gene assigned.

Central Metabolism
- ATP + Phosphate + Pyruvate → AMP + H+ + Phosphoenolpyruvate + Diphosphate in the cytosol. Pyruvate,phosphate dikinase. (EC 2.7.9.1), encoded by NC_010376_1_809.

Inorganic polyphosphates metabolism
- 47 GDP + Polyphosphate 50 → 47 GTP + Inorganic triphosphate in the cytosol. Polyphosphate utilization  GDP dependent, encoded by NC_010376_1_447.
- 47 ATP + Inorganic triphosphate ⇌ 47 ADP + Polyphosphate 50 in the cytosol. Polyphosphate kinase  PolyP synthesis, encoded by NC_010376_1_447.

Vitamins and Cofactor Biosynthesis
- D-4'-Phosphopantothenate + CTP + L-Cysteine → N-((R)-4-Phosphopantothenoyl)-L-cysteine + CDP + H+ + Phosphate in the cytosol. Phosphopantothenate-cysteine ligase (EC 6.3.2.5), encoded by NC_010376_1_668.

CoA Biosynthesis
- D-4'-Phosphopantothenate + ATP + L-Cysteine → N-((R)-4-Phosphopantothenoyl)-L-cysteine + AMP + H+ + Diphosphate in the cytosol. 4'-Phosphopantothenate:L-cysteine ligase (EC 6.3.2.5), encoded by NC_010376_1_668.

Purine metabolism (De novo)
- ATP + 2-(Formamido)-N1-(5-phospho-D-ribosyl)acetamidine → ADP + 5-amino-1-(5-phospho-D-ribosyl)imidazole + Phosphate + H+ in the cytosol. Phosphoribosylformylglycinamidine cyclo-ligase (EC 6.3.3.1), encoded by NC_010376_1_318.

Histidine metabolism
- ATP + Alpha-D-Ribose 5-phosphate ⇌ AMP + H+ + 5-Phospho-alpha-D-ribose 1-diphosphate in the cytosol. Phosphoribosylpyrophosphate synthetase (EC 2.7.6.1), encoded by NC_010376_1_1157.

Translation
- Alpha-D-Ribose 5-phosphate + Uracil → H2O + Pseudouridine 5 phosphate in the cytosol. Pseudouridylate synthase, no gene assigned.

PEP-dependent transporter
- Phosphoenolpyruvate [cytosol] + D-Sorbitol [extracellular space] → Pyruvate [cytosol] + D-Sorbitol 6-phosphate [cytosol]. D-sorbitol transport via PEP:Pyr PTS, encoded by NC_010376_1_1026.

Glyoxylate and dicarboxylate metabolism
- Glyoxylate + L-Serine ⇌ Glycine + Hydroxypyruvate in the cytosol. Serine-glyoxilate aminotransferase (EC 2.6.1.45), no gene assigned.

Stickland Reaction
- Glycine betaine + Phosphate + Reduced thioredoxin + H+ → Acetyl phosphate + H2O + Trimethylamine + Oxidized thioredoxin in the cytosol. SR5, encoded by (NC_010376_1_433 and NC_010376_1_439 and NC_010376_1_442) or (NC_010376_1_434 and NC_010376_1_435 and NC_010376_1_439).

FUM transport
- Fumarate [extracellular space] + Succinate [cytosol] ⇌ Fumarate [cytosol] + Succinate [extracellular space]. Succinate:fumarate antiporter, no gene assigned.

Phosphate and sulfur
- 3 H2O + Hydrogen sulfide + 3 NADP+ ⇌ 5 H+ + 3 NADPH + Sulfite in the cytosol. Sulfite reductase  NADPH2 (EC 1.8.1.2), no gene assigned.

Thiamine metabolism
- H2O + Thiamin monophosphate → Phosphate + Thiamin in the cytosol. Thiamin phosphatase (EC 3.1.3.2), no gene assigned.
- ATP + Thiamin → AMP + H+ + Thiamine diphosphate in the cytosol. Thiamine diphosphokinase (EC 2.7.6.2), no gene assigned.

Aminosugar metabolism
- H2O + UDP-N-acetyl-D-glucosamine ⇌ N-Acetyl-D-mannosamine + H+ + UDP in the cytosol. UDP-N-acetyl-D-glucosamine 2-epimerase (Hydrolysis) (EC 3.2.1.183, 5.1.3.14, 5.1.3.7), encoded by NC_010376_1_130 or NC_010376_1_509.

Cell Wall/Membrane/Envelope Metabolism
- Phosphoenolpyruvate + UDP-N-acetyl-D-glucosamine → Phosphate + UDP-N-acetyl-3-O-(1-carboxyvinyl)-D-glucosamine in the cytosol. UDP-N-acetylglucosamine 1-carboxyvinyltransferase, encoded by NC_010376_1_1516.

Amino sugar and nucleotide sugar metabolism
- H+ + NADH + UDP-N-acetyl-3-O-(1-carboxyvinyl)-D-glucosamine → NAD+ + UDP-N-acetylmuramate in the cytosol. UAGHD, encoded by NC_010376_1_1093.